Path2Models BMID000000140491: Pyruvate metabolism
Organism: Streptococcus pneumoniae serotype 2 (strain D39 / NCTC 7466)
30 reactions and 32 genes.
The model assigns no subsystems; reactions are grouped by the KEGG pathway of their KEGG reaction, so a group may be only a fragment of its pathway. Arrows are two-way because the pipeline did not curate directions.

1. (R)-S-Lactoylglutathione methylglyoxal-lyase (isomerizing), EC 4.4.1.5
   methylglyoxal + glutathione <=> (R)-S-lactoylglutathionate(1-)  (intracellular)
   Genes: SPD_0850 or MetaCyc_GIX6_850_MONOMER

2. (R)-S-Lactoylglutathione hydrolase, EC 3.1.2.6
   H(+) + (R)-lactate + glutathione <=> (R)-S-lactoylglutathionate(1-) + H2O  (intracellular)

3. Acetyl-CoA:carbon-dioxide ligase (ADP-forming), EC 6.4.1.2
   H(+) + malonyl-CoA(5-) + ADP + phosphate <=> acetyl-CoA(4-) + ATP + bicarbonate  (intracellular)
   Genes: SPD_0386 or SPD_0388 or SPD_0389 or SPD_0390

4. acetyl-CoA:enzyme N6-(dihydrolipoyl)lysine S-acetyltransferase, EC 2.3.1.12
   dihydrolipoylprotein + acetyl-CoA(4-) <=> CoA + [Dihydrolipoyllysine-residue acetyltransferase] S-acetyldihydrolipoyllysine  (intracellular)
   Genes: SPD_1026 or SPD_1025 or SPD_1027 or SPD_1028

5. R03270, EC 1.2.4.1
   H(+) + [Dihydrolipoyllysine-residue acetyltransferase] S-acetyldihydrolipoyllysine + Thiamine diphosphate <=> 2-Hydroxyethyl-ThPP + Enzyme N6-(lipoyl)lysine  (intracellular)
   Genes: SPD_1027 or SPD_1028 or SPD_1025 or SPD_1026

6. pyruvate:thiamin diphosphate acetaldehydetransferase (decarboxylating), EC 1.2.4.1, 2.2.1.6, 4.1.1.1
   H(+) + H(+) + pyruvate + Thiamine diphosphate <=> CO(2) + 2-Hydroxyethyl-ThPP  (intracellular)
   Genes: SPD_1027 or SPD_1028 or SPD_0404 or SPD_0405 or SPD_1025 or SPD_1026

7. phosphate:oxaloacetate carboxy-lyase (adding phosphate;phosphoenolpyruvate-forming), EC 4.1.1.31
   H(+) + oxaloacetate + phosphate <=> CO(2) + H2O + phosphoenolpyruvate  (intracellular)
   Genes: SPD_0953

8. Pyruvate:oxygen 2-oxidoreductase (phosphorylating), EC 1.2.3.3
   H(+) + pyruvate + dioxygen + phosphate <=> CO(2) + hydrogen peroxide + acetyl phosphate(2-)  (intracellular)
   Genes: SPD_0636 or MetaCyc_GIX6_636_MONOMER

9. acetyl-CoA:phosphate acetyltransferase, EC 2.3.1.8
   CoA + acetyl phosphate(2-) <=> acetyl-CoA(4-) + phosphate  (intracellular)
   Genes: SPD_0985 or MetaCyc_GIX6_985_MONOMER

10. acetaldehyde:NAD+ oxidoreductase (CoA-acetylating), EC 1.2.1.10
   H(+) + NADH(2-) + acetyl-CoA(4-) <=> CoA + acetaldehyde + NAD(+)  (intracellular)
   Genes: SPD_1834 or MetaCyc_GIX6_1834_MONOMER

11. (S)-Lactate:NAD+ oxidoreductase, EC 1.1.1.27
   H(+) + NADH(2-) + pyruvate <=> (S)-lactate + NAD(+)  (intracellular)
   Genes: SPD_1078 or MetaCyc_GIX6_1078_MONOMER

12. (S)-Lactate:ferricytochrome-c 2-oxidoreductase, EC 1.1.2.3
   2 H(+) + pyruvate + 2 ferrocytochrome c <=> (S)-lactate + 2 ferricytochrome c  (intracellular)
   Genes: SPD_1078

13. (S)-Lactate:oxaloacetate oxidoreductase, EC 1.1.99.7
   pyruvate + (S)-malate <=> (S)-lactate + oxaloacetate  (intracellular)
   Genes: SPD_1078

14. (S)-lactate:oxygen 2-oxidoreductase (decarboxylating), EC 1.13.12.4
   CO(2) + H2O + acetate <=> (S)-lactate + dioxygen  (intracellular)
   Genes: MetaCyc_GIX6_621_MONOMER

15. ATP:oxaloacetate carboxy-lyase (transphosphorylating;phosphoenolpyruvate-forming), EC 4.1.1.49
   CO(2) + ADP + phosphoenolpyruvate <=> ATP + oxaloacetate  (intracellular)
   Genes: SPD_0953

16. GTP:oxaloacetate carboxy-lyase (adding GTP;phosphoenolpyruvate-forming), EC 4.1.1.32
   H(+) + oxaloacetate + GTP <=> CO(2) + GDP(2-) + phosphoenolpyruvate  (intracellular)
   Genes: SPD_0953

17. pyruvate:ferredoxin 2-oxidoreductase (CoA-acetylating), EC 1.2.7.-, 1.2.7.1
   H(+) + CO(2) + reduced ferredoxin + acetyl-CoA(4-) <=> CoA + oxidized ferredoxin + pyruvate  (intracellular)
   Genes: SPD_0235 or SPD_0420 or SPD_1025 or SPD_1026 or SPD_1027 or SPD_1028

18. ATP:pyruvate 2-O-phosphotransferase, EC 2.7.1.40
   pyruvate + ATP <=> H(+) + ADP + phosphoenolpyruvate  (intracellular)
   Genes: SPD_0790 or SPD_1757 or MetaCyc_GIX6_790_MONOMER

19. NTP:pyruvate O2-phosphotransferase, EC 2.7.1.40
   pyruvate + ribonucleoside triphosphate <=> ribonucleoside diphosphate + phosphoenolpyruvate  (intracellular)
   Genes: SPD_0790

20. ITP:oxaloacetate carboxy-lyase (adding ITP; phosphoenolpyruvate-forming), EC 4.1.1.32, 4.1.1.49
   H(+) + CO(2) + phosphoenolpyruvate + IDP <=> ITP(3-) + oxaloacetate  (intracellular)
   Genes: SPD_0953

21. (S)-malate:NAD+ oxidoreductase, EC 1.1.1.299, 1.1.1.37, 1.1.1.38
   H(+) + NADH(2-) + oxaloacetate <=> NAD(+) + (S)-malate  (intracellular)
   Genes: MetaCyc_GIX6_1078_MONOMER

22. (S)-malate hydro-lyase (fumarate-forming), EC 4.2.1.2
   H2O + fumarate(2-) <=> (S)-malate  (intracellular)

23. enzyme N6-(dihydrolipoyl)lysine:NAD+ oxidoreductase, EC 1.8.1.4
   H(+) + NADH(2-) + Enzyme N6-(lipoyl)lysine <=> dihydrolipoylprotein + NAD(+)  (intracellular)
   Genes: SPD_1025 or SPD_1026 or SPD_1027 or SPD_1028

24. (R)-Lactate:NAD+ oxidoreductase, EC 1.1.1.28
   H(+) + NADH(2-) + pyruvate <=> (R)-lactate + NAD(+)  (intracellular)

25. ATP:pyruvate,water phosphotransferase, EC 2.7.9.2
   H2O + pyruvate + ATP <=> 2 H(+) + AMP + phosphoenolpyruvate + phosphate  (intracellular)
   Genes: SPD_0790

26. Acetyl-CoA:formate C-acetyltransferase, EC 1.97.1.4, 2.3.1.54
   CoA + pyruvate <=> acetyl-CoA(4-) + formate  (intracellular)
   Genes: SPD_0235 or SPD_0420 or SPD_1025 or SPD_1026 or SPD_1027 or SPD_1028 or MetaCyc_GIX6_235_MONOMER or MetaCyc_GIX6_420_MONOMER

27. acetyl-CoA:3-methyl-2-oxobutanoate C-acetyltransferase (thioester-hydrolysing, carboxymethyl-forming), EC 2.3.3.13, 4.1.3.12
   H2O + acetyl-CoA(4-) + 3-methyl-2-oxobutanoate <=> H(+) + CoA + (2S)-2-isopropylmalate(2-)  (intracellular)

28. ATP:acetate phosphotransferase, EC 2.7.2.1, 2.7.2.15
   acetyl phosphate(2-) + ADP <=> acetate + ATP  (intracellular)
   Genes: SPD_1853 or MetaCyc_GIX6_1853_MONOMER

29. Acetyl phosphate phosphohydrolase, EC 3.6.1.7
   H2O + acetyl phosphate(2-) <=> H(+) + acetate + phosphate  (intracellular)
   Genes: SPD_1772

30. diphosphate:acetate phosphotransferase, EC 2.7.2.12
   acetyl phosphate(2-) + phosphate <=> diphosphate(3-) + acetate  (intracellular)
   Genes: SPD_1853

Genes: SPD_1027, SPD_1028, SPD_0404, SPD_0405, SPD_1025, SPD_1026, SPD_1078, MetaCyc_GIX6_1078_MONOMER, SPD_0790, SPD_1757, MetaCyc_GIX6_790_MONOMER, SPD_1834, MetaCyc_GIX6_1834_MONOMER, SPD_0985, MetaCyc_GIX6_985_MONOMER, SPD_1853, MetaCyc_GIX6_1853_MONOMER, SPD_0953, SPD_0850, MetaCyc_GIX6_850_MONOMER, SPD_0235, SPD_0420, MetaCyc_GIX6_235_MONOMER, MetaCyc_GIX6_420_MONOMER, SPD_0636, MetaCyc_GIX6_636_MONOMER, SPD_0386, SPD_0388, SPD_0389, SPD_0390, SPD_1772, MetaCyc_GIX6_621_MONOMER